Pathway: Arginine biosynthesis - Alteromonas sp. Mex14
KEGG pathway altm00220
Organism: Alteromonas sp. Mex14 (Prokaryotes > Bacteria > other Gammaproteobacteria > Alteromonas)
Genes are placed on KEGG's reference pathway by orthology. The organism may not use every step.
Only part of this genome's gene assignments is listed here.
Class: Metabolism > Amino acid metabolism

Reactions:
L-Citrulline + L-Aspartate => N-(L-Arginino)succinate. ATP + L-Citrulline + L-Aspartate <=> AMP + Diphosphate + N-(L-Arginino)succinate (R01954, EC 6.3.4.5). Catalysed by argininosuccinate synthase: BM527_01985.
Ammonia => L-Glutamine. ATP + L-Glutamate + Ammonia <=> ADP + Orthophosphate + L-Glutamine (R00253, EC 6.3.1.2). Catalysed by glutamine synthetase: BM527_14910.
L-Glutamate <=> Ammonia. L-Glutamate + NAD+ + H2O <=> 2-Oxoglutarate + Ammonia + NADH + H+ (R00243, EC 1.4.1.2). Catalysed by glutamate dehydrogenase: BM527_09710.
L-Glutamate <=> Ammonia. L-Glutamate + NADP+ + H2O <=> 2-Oxoglutarate + Ammonia + NADPH + H+ (R00248, EC 1.4.1.4). Catalysed by glutamate dehydrogenase (NADP+): BM527_08925.
2-Oxoglutarate => L-Glutamate. L-Aspartate + 2-Oxoglutarate <=> Oxaloacetate + L-Glutamate (R00355, EC 2.6.1.1). Catalysed by aspartate aminotransferase: BM527_10490.
